# Metabolic pathways - Streptococcus agalactiae 2-22 (serotype Ib) (part 3 of 4)
KEGG pathway sagl01100
Organism: Streptococcus agalactiae 2-22 (serotype Ib) (Prokaryotes > Bacteria > Bacilli > Streptococcus)
Derived from the reference map by orthology, which does not show that the pathway is active here.

## Further reactions
* Glycine <=> Ammonia. Glycine + Tetrahydrofolate + NAD+ <=> 5,10-Methylenetetrahydrofolate + Ammonia + CO2 + NADH + H+ (R01221, EC 1.4.1.27). Catalysed by dihydrolipoyl dehydrogenase: GBS222_0752.
* Uridine <=> alpha-D-Ribose 1-phosphate. Uridine + Orthophosphate <=> Uracil + alpha-D-Ribose 1-phosphate (R01876, EC 2.4.2.3). Catalysed by uridine phosphorylase: udp (GBS222_1678).
* Adenylyl-[sulfur-carrier protein] <=> Thiocarboxy-[sulfur-carrier protein]. [Enzyme]-S-sulfanylcysteine + Adenylyl-[sulfur-carrier protein] + Reduced acceptor <=> AMP + Thiocarboxy-[sulfur-carrier protein] + [Enzyme]-cysteine + Acceptor (R07461, EC 2.8.1.4). Catalysed by tRNA uracil 4-sulfurtransferase: thiI (GBS222_1125).
* 4-Amino-5-hydroxymethyl-2-methylpyrimidine diphosphate + 2-(2-Carboxy-4-methylthiazol-5-yl)ethyl phosphate <=> Thiamin monophosphate. 4-Amino-5-hydroxymethyl-2-methylpyrimidine diphosphate + 2-(2-Carboxy-4-methylthiazol-5-yl)ethyl phosphate <=> Thiamin monophosphate + Diphosphate + CO2 (R10712, EC 2.5.1.3). Catalysed by thiamine-phosphate pyrophosphorylase: thiE.
* N-Acetyl-L-2-amino-6-oxopimelate <=> N6-Acetyl-LL-2,6-diaminoheptanedioate. N6-Acetyl-LL-2,6-diaminoheptanedioate + 2-Oxoglutarate <=> N-Acetyl-L-2-amino-6-oxopimelate + L-Glutamate (R04467, EC 2.6.1.-). Catalysed by aminotransferase: GBS222_0167.
* beta-D-Glucuronoside <=> D-Glucuronate. H2O + beta-D-Glucuronoside <=> D-Glucuronate + Alcohol (R01478, EC 3.2.1.31). Catalysed by beta-glucuronidase: GBS222_0572.
* N-Succinyl-LL-2,6-diaminoheptanedioate <=> LL-2,6-Diaminoheptanedioate. N-Succinyl-LL-2,6-diaminoheptanedioate + H2O <=> Succinate + LL-2,6-Diaminoheptanedioate (R02734, EC 3.5.1.18). Catalysed by succinyl-diaminopimelate desuccinylase: GBS222_1370.
* (GlcA)2 (GlcNAc)1 (S)1 <=> (GlcA)1 (GlcNAc)1 (S)1. G13040 + H2O <=> G09660 + D-Glucuronate (R07818, EC 3.2.1.31). Catalysed by beta-glucuronidase: GBS222_0572.
* (3S)-3-Hydroxyadipyl-CoA <=> 3-Oxoadipyl-CoA. (3S)-3-Hydroxyadipyl-CoA + NAD+ <=> 3-Oxoadipyl-CoA + NADH + H+ (R06941, EC 1.1.1.157). Catalysed by 3-hydroxybutyryl-CoA dehydrogenase: GBS222_1399.
* Nicotinate D-ribonucleotide <=> Deamino-NAD+. ATP + Nicotinate D-ribonucleotide <=> Diphosphate + Deamino-NAD+ (R03005, EC 2.7.7.18). Catalysed by nicotinate-nucleotide adenylyltransferase: nadD (GBS222_1388).
* Deamino-NAD+ <=> NAD+. ATP + Deamino-NAD+ + Ammonia <=> AMP + Diphosphate + NAD+ (R00189, EC 6.3.1.5). Catalysed by NAD+ synthase: nadE (GBS222_0058).
* L-Leucine <=> 4-Methyl-2-oxopentanoate. L-Leucine + 2-Oxoglutarate <=> 4-Methyl-2-oxopentanoate + L-Glutamate (R01090, EC 2.6.1.42). Catalysed by branched-chain amino acid aminotransferase: ilvE.
* Enzyme N6-(dihydrolipoyl)lysine <=> Enzyme N6-(lipoyl)lysine. Enzyme N6-(dihydrolipoyl)lysine + NAD+ <=> Enzyme N6-(lipoyl)lysine + NADH + H+ (R07618, EC 1.8.1.4). Catalysed by dihydrolipoyl dehydrogenase: GBS222_0752.
* D-Fructose 6-phosphate <=> D-Mannose 6-phosphate. D-Mannose 6-phosphate <=> D-Fructose 6-phosphate (R00772, EC 5.3.1.8). Catalysed by mannose-6-phosphate isomerase: manA (GBS222_1414).
* 2-C-Methyl-D-erythritol 4-phosphate <=> 4-(Cytidine 5'-diphospho)-2-C-methyl-D-erythritol. 2-C-Methyl-D-erythritol 4-phosphate + CTP <=> 4-(Cytidine 5'-diphospho)-2-C-methyl-D-erythritol + Diphosphate (R05633, EC 2.7.7.60). Catalysed by 2-C-methyl-D-erythritol 4-phosphate cytidylyltransferase: ispD (GBS222_1167).
* Pyruvate <=> L-Alanine. L-Alanine + 2-Oxoglutarate <=> Pyruvate + L-Glutamate (R00258, EC 2.6.1.2). Catalysed by alanine-synthesizing transaminase: GBS222_1402.
* Anthraniloyl-CoA <=> 2-Methylquinolin-4-ol. Anthraniloyl-CoA + 2 Malonyl-CoA <=> 2-Methylquinolin-4-ol + 3 CO2 + 3 CoA (R12049, EC 2.3.1.-). Catalysed by acyl carrier protein: acpP (GBS222_0101), GBS222_0173.
* Acetate <=> Acetyl phosphate. ATP + Acetate <=> ADP + Acetyl phosphate (R00315, EC 2.7.2.1). Catalysed by acetate kinase: ackA (GBS222_0317).
* 2-Oxo-3-hydroxy-4-phosphobutanoate <=> O-Phospho-4-hydroxy-L-threonine. O-Phospho-4-hydroxy-L-threonine + 2-Oxoglutarate <=> 2-Oxo-3-hydroxy-4-phosphobutanoate + L-Glutamate (R05085, EC 2.6.1.52). Catalysed by phosphoserine aminotransferase: GBS222_1302.
* D-Glyceraldehyde 3-phosphate <=> 3-Phospho-D-glycerate. D-Glyceraldehyde 3-phosphate + NADP+ + H2O <=> 3-Phospho-D-glycerate + NADPH + H+ (R01058, EC 1.2.1.9). Catalysed by glyceraldehyde-3-phosphate dehydrogenase (NADP+): gapN (GBS222_0694).
* Adenosine <=> Inosine. Adenosine + H2O <=> Inosine + Ammonia (R01560, EC 3.5.4.4). Catalysed by adenosine deaminase: add (GBS222_0514).
* Thiamin monophosphate <=> Thiamine. Thiamin monophosphate + H2O <=> Thiamine + Orthophosphate (R02135, EC 3.1.3.100). Catalysed by ribosome biogenesis GTPase / thiamine phosphate phosphatase: GBS222_1498.
* Thiamine <=> Thiamin diphosphate. ATP + Thiamine <=> AMP + Thiamin diphosphate (R00619, EC 2.7.6.2). Catalysed by thiamine pyrophosphokinase: GBS222_1496.
* L-Serine <=> O-Acetyl-L-serine. L-Serine + Acetyl-CoA <=> O-Acetyl-L-serine + CoA (R00586, EC 2.3.1.30). Catalysed by serine O-acetyltransferase: cysE (GBS222_0350).
* N-Acetyl-D-mannosamine 6-phosphate <=> N-Acetylneuraminate 9-phosphate. N-Acetylneuraminate 9-phosphate + Orthophosphate <=> N-Acetyl-D-mannosamine 6-phosphate + Phosphoenolpyruvate + H2O (R04435, EC 2.5.1.56). Catalysed by N-acetylneuraminate synthase: neuB.
* Ammonia <=> L-Glutamine. ATP + L-Glutamate + Ammonia <=> ADP + Orthophosphate + L-Glutamine (R00253, EC 6.3.1.2). Catalysed by glutamine synthetase: glnA (GBS222_1484).
* Chorismate <=> Anthranilate. Chorismate + Ammonia <=> Anthranilate + Pyruvate + H2O (R00985, EC 4.1.3.27). Catalysed by anthranilate synthase component II: GBS222_0440.
* Chorismate <=> Anthranilate. Chorismate + L-Glutamine <=> Anthranilate + Pyruvate + L-Glutamate (R00986, EC 4.1.3.27). Catalysed by anthranilate synthase component II: GBS222_0440.
* D-Mannonate <=> 2-Dehydro-3-deoxy-D-gluconate. D-Mannonate <=> 2-Dehydro-3-deoxy-D-gluconate + H2O (R05606, EC 4.2.1.8). Catalysed by mannonate dehydratase: uxuA (GBS222_0576).
* L-Serine <=> Pyruvate. L-Serine <=> Pyruvate + Ammonia (R00220, EC 4.3.1.17). Catalysed by L-serine dehydratase: sdhB (GBS222_1737), sdhA (GBS222_1738).
* L-Glutamate + L-Cysteine <=> gamma-L-Glutamyl-L-cysteine. ATP + L-Glutamate + L-Cysteine <=> ADP + Orthophosphate + gamma-L-Glutamyl-L-cysteine (R00894, EC 6.3.2.2). Catalysed by glutamate---cysteine ligase / glutathione synthase: GBS222_1541.
* Decaprenol phosphate + UDP-N-acetyl-D-glucosamine <=> GlcNAc-pyrophosphoryldecaprenol. UDP-N-acetyl-D-glucosamine + Decaprenol phosphate <=> UMP + GlcNAc-pyrophosphoryldecaprenol (R12075, EC 2.7.8.35). Catalysed by UDP-GlcNAc:undecaprenyl-phosphate/decaprenyl-phosphate GlcNAc-1-phosphate transferase: GBS222_0289.
* 1D-myo-Inositol 3-phosphate <=> myo-Inositol. 1D-myo-Inositol 3-phosphate + H2O <=> myo-Inositol + Orthophosphate (R01187, EC 3.1.3.25). Catalysed by myo-inositol-1(or 4)-monophosphatase: GBS222_0837.
* Dihydrolipoylprotein <=> Lipoylprotein. Dihydrolipoylprotein + NAD+ <=> Lipoylprotein + NADH + H+ (R03815, EC 1.8.1.4). Catalysed by dihydrolipoyl dehydrogenase: GBS222_0752.
* 1-Acyl-sn-glycerol 3-phosphate <=> Phosphatidate. Phosphatidate + CoA <=> 1-Acyl-sn-glycerol 3-phosphate + Acyl-CoA (R02241, EC 2.3.1.51). Catalysed by 1-acyl-sn-glycerol-3-phosphate acyltransferase: GBS222_0653.
* (S)-1-Pyrroline-5-carboxylate <=> L-Proline. L-Proline + NAD+ <=> (S)-1-Pyrroline-5-carboxylate + NADH + H+ (R01248, EC 1.5.1.2). Catalysed by pyrroline-5-carboxylate reductase: proC.
* Chorismate <=> Prephenate (R01715, EC 5.4.99.5). Catalysed by chorismate mutase: GBS222_0516.
* Succinate semialdehyde <=> Succinate. Succinate semialdehyde + NAD+ + H2O <=> Succinate + NADH + H+ (R00713, EC 1.2.1.16). Catalysed by succinate-semialdehyde dehydrogenase / glutarate-semialdehyde dehydrogenase: GBS222_0954.
* Succinate semialdehyde <=> Succinate. Succinate semialdehyde + NADP+ + H2O <=> Succinate + NADPH + H+ (R00714, EC 1.2.1.16, 1.2.1.79). Catalysed by succinate-semialdehyde dehydrogenase / glutarate-semialdehyde dehydrogenase: GBS222_0954.
* alpha-D-Glucose 6-phosphate <=> D-Glucose 1-phosphate. D-Glucose 1-phosphate <=> alpha-D-Glucose 6-phosphate (R00959, EC 5.4.2.2). Catalysed by phosphoglucomutase: GBS222_0470, GBS222_0892.
* Phosphatidate <=> CDP-diacylglycerol. CTP + Phosphatidate <=> Diphosphate + CDP-diacylglycerol (R01799, EC 2.7.7.41). Catalysed by phosphatidate cytidylyltransferase: cdsA (GBS222_1575).
* Dihydrolipoylprotein <=> Enzyme N6-(dihydrolipoyl)lysine. Dihydrolipoylprotein + Lipoyl-carrier protein E2 <=> Glycine cleavage system H + Enzyme N6-(dihydrolipoyl)lysine (R12432, EC 2.3.1.204). Catalysed by lipoyl-[GcvH]:protein N-lipoyltransferase: GBS222_0888.
* gamma-L-Glutamyl-L-cysteine <=> Glutathione. ATP + gamma-L-Glutamyl-L-cysteine + Glycine <=> ADP + Orthophosphate + Glutathione (R00497, EC 6.3.2.3). Catalysed by glutamate---cysteine ligase / glutathione synthase: GBS222_1541.
* D-Ribose 5-phosphate <=> 5-Phospho-alpha-D-ribose 1-diphosphate. ATP + D-Ribose 5-phosphate <=> AMP + 5-Phospho-alpha-D-ribose 1-diphosphate (R01049, EC 2.7.6.1). Catalysed by ribose-phosphate pyrophosphokinase: prs (GBS222_0166), prs (GBS222_0920).
* 2-Oxoadipate <=> Glutaryl-CoA. 2-Oxoadipate + CoA + NAD+ <=> Glutaryl-CoA + CO2 + NADH + H+ (R01933, EC 1.2.1.-). Catalysed by dihydrolipoyl dehydrogenase: GBS222_0752.
* Malonyl-[acyl-carrier protein] + Hexadecanoyl-[acp] <=> 3-Oxostearoyl-[acp]. Hexadecanoyl-[acp] + Malonyl-[acyl-carrier protein] <=> 3-Oxostearoyl-[acp] + Acyl-carrier protein + CO2 (R07762, EC 2.3.1.179). Catalysed by 3-oxoacyl-[acyl-carrier-protein] synthase II: fabF.
* 3-Oxostearoyl-[acp] <=> (3R)-3-Hydroxyoctadecanoyl-[acyl-carrier protein]. 3-Oxostearoyl-[acp] + NADPH + H+ <=> (3R)-3-Hydroxyoctadecanoyl-[acyl-carrier protein] + NADP+ (R07763, EC 1.1.1.100). Catalysed by 3-oxoacyl-[acyl-carrier protein] reductase: fabG.
* (3R)-3-Hydroxyoctadecanoyl-[acyl-carrier protein] <=> (2E)-Octadecenoyl-[acp]. (3R)-3-Hydroxyoctadecanoyl-[acyl-carrier protein] <=> (2E)-Octadecenoyl-[acp] + H2O (R07764, EC 2.3.1.-, 4.2.1.-). Catalysed by 3-hydroxyacyl-[acyl-carrier-protein] dehydratase: fabz.
* (2E)-Octadecenoyl-[acp] <=> Octadecanoyl-[acyl-carrier protein]. (2E)-Octadecenoyl-[acp] + NADH + H+ <=> Octadecanoyl-[acyl-carrier protein] + NAD+ (R07765, EC 1.3.1.9). Catalysed by enoyl-[acyl-carrier protein] reductase II: fabK.
* Octanoic acid <=> [Lipoyl-carrier protein E2]-N6-octanoyl-L-lysine. ATP + Octanoic acid + Lipoyl-carrier protein E2 <=> [Lipoyl-carrier protein E2]-N6-octanoyl-L-lysine + AMP + Diphosphate (R12429, EC 6.3.1.20). Catalysed by lipoate---protein ligase: lplA (GBS222_0753), lplA (GBS222_0882).
* CoA <=> Acyl-carrier protein. CoA + Apo-[acyl-carrier protein] <=> Adenosine 3',5'-bisphosphate + Acyl-carrier protein (R01625, EC 2.7.8.7). Catalysed by holo-[acyl-carrier protein] synthase: acpS (GBS222_1411).
* Acetoacetyl-CoA <=> (S)-3-Hydroxybutanoyl-CoA. (S)-3-Hydroxybutanoyl-CoA + NADP+ <=> Acetoacetyl-CoA + NADPH + H+ (R01976, EC 1.1.1.157). Catalysed by 3-hydroxybutyryl-CoA dehydrogenase: GBS222_1399.
* L-Glutamate <=> L-Glutamine. L-Glutamine + H2O <=> L-Glutamate + Ammonia (R00256, EC 6.3.5.5). Catalysed by carbamoyl-phosphate synthase large subunit: carB, GBS222_1115; carbamoyl-phosphate synthase small subunit: carA.
* L-Glutamate <=> D-Glutamate (R00260, EC 5.1.1.3). Catalysed by glutamate racemase: murI (GBS222_1332).
* Pyridoxine <=> Pyridoxine phosphate. ATP + Pyridoxine <=> ADP + Pyridoxine phosphate (R01909, EC 2.7.1.35). Catalysed by pyridoxine kinase: GBS222_0252.
* Glycine <=> L-Threonine. L-Threonine <=> Glycine + Acetaldehyde (R00751, EC 4.1.2.48). Catalysed by threonine aldolase: ltaE (GBS222_1477).
* Ammonia <=> Carbamoyl phosphate. ATP + Ammonia + HCO3- <=> ADP + Carbamoyl phosphate + H2O (R00150, EC 2.7.2.2). Catalysed by carbamate kinase: arcC (GBS222_1717), arcC (GBS222_1759).
* Acetyl phosphate <=> Acetate. Acetyl phosphate + H2O <=> Acetate + Orthophosphate (R00317, EC 3.6.1.7). Catalysed by acylphosphatase: GBS222_1339.
* Pyruvate <=> Acetyl-CoA. Pyruvate + CoA + NAD+ <=> Acetyl-CoA + CO2 + NADH + H+ (R00209, EC 1.2.1.104). Catalysed by pyruvate dehydrogenase E1 component subunit alpha: GBS222_0749; pyruvate dehydrogenase E1 component subunit beta: GBS222_0750; dihydrolipoyl dehydrogenase: GBS222_0752; pyruvate dehydrogenase E2 component (dihydrolipoyllysine-residue acetyltransferase): GBS222_0751.
* Pyruvate <=> Acetyl-CoA. Acetyl-CoA + Formate <=> CoA + Pyruvate (R00212, EC 2.3.1.54). Catalysed by formate C-acetyltransferase: pflB (GBS222_1448).
* Pyruvate <=> (S)-Lactate. (S)-Lactate + NAD+ <=> Pyruvate + NADH + H+ (R00703, EC 1.1.1.27). Catalysed by L-lactate dehydrogenase: ldh (GBS222_0803).
* Pyruvate <=> (R)-Lactate. (R)-Lactate + NAD+ <=> Pyruvate + NADH + H+ (R00704, EC 1.1.1.28). Catalysed by D-lactate dehydrogenase: ldhA (GBS222_0569).
* Pyruvate <=> L-Cysteine. L-Cysteine + H2O <=> Hydrogen sulfide + Pyruvate + Ammonia (R00782, EC 4.4.1.13). Catalysed by cysteine-S-conjugate beta-lyase: GBS222_1317.
* L-Cystine <=> Thiocysteine. L-Cystine + H2O <=> Pyruvate + Ammonia + Thiocysteine (R02408, EC 4.4.1.13). Catalysed by cysteine-S-conjugate beta-lyase: GBS222_1317.
* D-Alanine <=> D-Alanyl-D-alanine. ATP + 2 D-Alanine <=> ADP + Orthophosphate + D-Alanyl-D-alanine (R01150, EC 6.3.2.4). Catalysed by D-alanine-D-alanine ligase: ddl (GBS222_0640).
* D-Alanine <=> O-D-Alanyl-poly(ribitol phosphate). ATP + D-Alanine + Poly(ribitol phosphate) <=> AMP + Diphosphate + O-D-Alanyl-poly(ribitol phosphate) (R02718, EC 6.1.1.13). Catalysed by D-alanine--poly(phosphoribitol) ligase subunit 1: dltA (GBS222_1512); D-alanine--poly(phosphoribitol) ligase subunit 2: dltC (GBS222_1510).
* L-Cysteine + [Enzyme]-cysteine <=> [Enzyme]-S-sulfanylcysteine. [Enzyme]-cysteine + L-Cysteine <=> [Enzyme]-S-sulfanylcysteine + L-Alanine (R07460, EC 2.8.1.7). Catalysed by cysteine desulfurase: GBS222_0921, GBS222_1126.
* Phosphoenolpyruvate <=> Pyruvate. Nucleoside triphosphate + Pyruvate <=> NDP + Phosphoenolpyruvate (R02320, EC 2.7.1.40). Catalysed by pyruvate kinase: pyk.
* 2-Oxoglutarate <=> Succinyl-CoA. 2-Oxoglutarate + CoA + NAD+ <=> Succinyl-CoA + CO2 + NADH + H+ (R08549, EC 1.2.1.105). Catalysed by dihydrolipoyl dehydrogenase: GBS222_0752.
* 2-Hydroxy-6-oxoocta-2,4,7-trienoate <=> 3-Vinylcatechol. 3-Vinylcatechol + Oxygen <=> 2-Hydroxy-6-oxoocta-2,4,7-trienoate (R05404, EC 1.13.11.2). Catalysed by catechol 2,3-dioxygenase: GBS222_1687.
* 2-Phenylacetamide <=> Phenylacetic acid. 2-Phenylacetamide + H2O <=> Phenylacetic acid + Ammonia (R02540, EC 3.5.1.4). Catalysed by amidase: GBS222_1222.
* GTP <=> Guanosine 3'-diphosphate 5'-triphosphate. ATP + GTP <=> AMP + Guanosine 3'-diphosphate 5'-triphosphate (R00429, EC 2.7.6.5). Catalysed by GTP diphosphokinase / guanosine-3',5'-bis(diphosphate) 3'-diphosphatase: relA (GBS222_1600); GTP pyrophosphokinase: GBS222_0918, GBS222_1083.
* Guanosine 3',5'-bis(diphosphate) <=> GDP. Guanosine 3',5'-bis(diphosphate) + H2O <=> GDP + Diphosphate (R00336, EC 3.1.7.2). Catalysed by GTP diphosphokinase / guanosine-3',5'-bis(diphosphate) 3'-diphosphatase: relA.
* GDP <=> GTP. GTP + Pyruvate <=> GDP + Phosphoenolpyruvate (R00430, EC 2.7.1.40). Catalysed by pyruvate kinase: pyk.
* Guanine <=> GMP. GMP + Diphosphate <=> Guanine + 5-Phospho-alpha-D-ribose 1-diphosphate (R01229, EC 2.4.2.22, 2.4.2.8). Catalysed by hypoxanthine phosphoribosyltransferase: hpt (GBS222_0014); xanthine phosphoribosyltransferase: xpt (GBS222_0909).
* Xanthine <=> Xanthosine 5'-phosphate. Xanthosine 5'-phosphate + Diphosphate <=> Xanthine + 5-Phospho-alpha-D-ribose 1-diphosphate (R02142, EC 2.4.2.22, 2.4.2.8). Catalysed by hypoxanthine phosphoribosyltransferase: hpt; xanthine phosphoribosyltransferase: xpt.
* dGTP <=> dGMP. dGTP + H2O <=> dGMP + Diphosphate (R01855, EC 3.6.1.-). Catalysed by XTP/dITP diphosphohydrolase: rdgB (GBS222_1331).
* GTP <=> dGTP. GTP + Formate <=> dGTP + CO2 + H2O (R11633, EC 1.1.98.6). Catalysed by ribonucleoside-triphosphate reductase (formate): nrdD (GBS222_1692).
* Dihydrofolate <=> Folate. Dihydrofolate + NAD+ <=> Folate + NADH + H+ (R02235, EC 1.5.1.3). Catalysed by dihydrofolate reductase: folA.
* Folate <=> Tetrahydrofolate. Tetrahydrofolate + 2 NAD+ <=> Folate + 2 NADH + 2 H+ (R00937, EC 1.5.1.3). Catalysed by dihydrofolate reductase: folA.
* Folinic acid <=> 5,10-Methenyltetrahydrofolate. ATP + Folinic acid + H+ <=> ADP + Orthophosphate + 5,10-Methenyltetrahydrofolate (R02301, EC 6.3.3.2). Catalysed by 5-formyltetrahydrofolate cyclo-ligase: GBS222_0157.
* Tetrahydrofolate <=> 10-Formyltetrahydrofolate. L-Methionyl-tRNA + 10-Formyltetrahydrofolate <=> Tetrahydrofolate + N-Formylmethionyl-tRNA (R03940, EC 2.1.2.9). Catalysed by methionyl-tRNA formyltransferase: fmt (GBS222_0076).
* Tetrahydrofolate <=> 5,10-Methenyltetrahydrofolate. 5'-Phosphoribosylglycinamide + 5,10-Methenyltetrahydrofolate + H2O <=> 5'-Phosphoribosyl-N-formylglycinamide + Tetrahydrofolate (R04326, EC 2.1.2.2). Catalysed by phosphoribosylglycinamide formyltransferase 1: purN.
* Folate <=> Tetrahydrofolate. Tetrahydrofolate + 2 NADP+ <=> Folate + 2 NADPH + 2 H+ (R00940, EC 1.5.1.3). Catalysed by dihydrofolate reductase: folA.
* Dihydrofolate <=> Folate. Dihydrofolate + NADP+ <=> Folate + NADPH + H+ (R02236, EC 1.5.1.3). Catalysed by dihydrofolate reductase: folA.
* P1,P4-Bis(5'-adenosyl)tetraphosphate <=> ADP. P1,P4-Bis(5'-adenosyl)tetraphosphate + H2O <=> 2 ADP (R00125, EC 3.6.1.41). Catalysed by bis(5'-nucleosyl)-tetraphosphatase (symmetrical): GBS222_1387.
* AMP <=> Adenine. AMP + Diphosphate <=> Adenine + 5-Phospho-alpha-D-ribose 1-diphosphate (R00190, EC 2.4.2.7). Catalysed by adenine phosphoribosyltransferase: apt (GBS222_1034).
* dATP <=> dADP. dATP + Pyruvate <=> dADP + Phosphoenolpyruvate (R01138, EC 2.7.1.40). Catalysed by pyruvate kinase: pyk.
* dADP <=> dAMP. ATP + dAMP <=> ADP + dADP (R01547, EC 2.7.4.3). Catalysed by adenylate kinase: adk.
* Deoxyadenosine <=> Deoxyinosine. Deoxyadenosine + H2O <=> Deoxyinosine + Ammonia (R02556, EC 3.5.4.4). Catalysed by adenosine deaminase: add.
* ATP <=> dATP. ATP + Formate <=> dATP + CO2 + H2O (R11634, EC 1.1.98.6). Catalysed by ribonucleoside-triphosphate reductase (formate): nrdD.
* L-Methionine <=> L-Methionine S-oxide. L-Methionine + Thioredoxin disulfide + H2O <=> L-Methionine S-oxide + Thioredoxin (R02025, EC 1.8.4.14). Catalysed by L-methionine (R)-S-oxide reductase: GBS222_0698.
* 1-(5'-Phosphoribosyl)-5-amino-4-imidazolecarboxamide <=> 5-Amino-4-imidazolecarboxyamide. 1-(5'-Phosphoribosyl)-5-amino-4-imidazolecarboxamide + Diphosphate <=> 5-Amino-4-imidazolecarboxyamide + 5-Phospho-alpha-D-ribose 1-diphosphate (R04378, EC 2.4.2.7). Catalysed by adenine phosphoribosyltransferase: apt.
* IMP <=> Hypoxanthine. IMP + Diphosphate <=> Hypoxanthine + 5-Phospho-alpha-D-ribose 1-diphosphate (R01132, EC 2.4.2.8). Catalysed by hypoxanthine phosphoribosyltransferase: hpt.
* IMP <=> GMP. IMP + Ammonia + NADP+ <=> GMP + NADPH + H+ (R01134, EC 1.7.1.7). Catalysed by GMP reductase: guaC (GBS222_0910).
* Dimethylallyl diphosphate <=> tRNA containing 6-isopentenyladenosine. Dimethylallyl diphosphate + tRNA adenine <=> Diphosphate + tRNA containing 6-isopentenyladenosine (R01122, EC 2.5.1.75). Catalysed by tRNA dimethylallyltransferase: miaA (GBS222_1041).
* 3-Methyl-2-oxobutanoic acid <=> L-Valine. L-Valine + Pyruvate <=> 3-Methyl-2-oxobutanoic acid + L-Alanine (R01215, EC 2.6.1.66). Catalysed by alanine-synthesizing transaminase: GBS222_1402.
* 2-Oxobutanoate <=> Propanoyl-CoA. 2-Oxobutanoate + CoA <=> Propanoyl-CoA + Formate (R06987, EC 2.3.1.54). Catalysed by formate C-acetyltransferase: pflB.
* D-Fructose <=> D-Fructose 6-phosphate. ATP + D-Fructose <=> ADP + D-Fructose 6-phosphate (R00760, EC 2.7.1.4). Catalysed by fructokinase: scrK (GBS222_1415).
* D-Fructose 1-phosphate <=> Glycerone phosphate. D-Fructose 1-phosphate <=> Glycerone phosphate + D-Glyceraldehyde (R02568, EC 4.1.2.13). Catalysed by fructose-bisphosphate aldolase, class II: fba.
* D-Fructose 1-phosphate <=> D-Fructose 1,6-bisphosphate. ATP + D-Fructose 1-phosphate <=> ADP + D-Fructose 1,6-bisphosphate (R13203, EC 2.7.1.56). Catalysed by 1-phosphofructokinase: GBS222_1100.
* D-Mannose <=> D-Mannose 6-phosphate. Protein N(pi)-phospho-L-histidine + D-Mannose <=> Protein histidine + D-Mannose 6-phosphate (R02630, EC 2.7.1.191). Catalysed by mannose PTS system EIIA component: GBS222_1611; mannose PTS system EIIAB component: GBS222_0117; mannose PTS system EIIC component: GBS222_0116; mannose PTS system EIID component: GBS222_0115, GBS222_1608.
* alpha-D-Glucose <=> beta-D-Glucose (R01602, EC 5.1.3.3). Catalysed by aldose 1-epimerase: GBS222_0413.
* CMP <=> Cytidine. ATP + Cytidine <=> ADP + CMP (R00513, EC 2.7.1.48). Catalysed by uridine kinase: udk (GBS222_0697).
* CMP <=> Cytidine. UTP + Cytidine <=> UDP + CMP (R00516). Catalysed by uridine kinase: udk.
* CMP <=> Cytidine. GTP + Cytidine <=> GDP + CMP (R00517, EC 2.7.1.48). Catalysed by uridine kinase: udk.
* CMP <=> Cytidine. dATP + Cytidine <=> dADP + CMP (R01548). Catalysed by uridine kinase: udk.
* CMP <=> Cytidine. dGTP + Cytidine <=> dGDP + CMP (R02091). Catalysed by uridine kinase: udk.
* CMP <=> Cytidine. dCTP + Cytidine <=> dCDP + CMP (R02371). Catalysed by uridine kinase: udk.
* CMP <=> Cytidine. dUTP + Cytidine <=> dUDP + CMP (R02372). Catalysed by uridine kinase: udk.
* CDP <=> CMP. ATP + CMP <=> ADP + CDP (R00512, EC 2.7.4.25). Catalysed by CMP/dCMP kinase: cmk (GBS222_1138).
* dUDP <=> dUMP. ATP + dUMP <=> ADP + dUDP (R02098, EC 2.7.4.9). Catalysed by dTMP kinase: tmk.
* dUMP <=> dCMP. dCMP + H2O <=> dUMP + Ammonia (R01663, EC 3.5.4.12). Catalysed by dCMP deaminase: GBS222_1426.
* dUTP <=> UTP. UTP + Formate <=> dUTP + CO2 + H2O (R11635, EC 1.1.98.6). Catalysed by ribonucleoside-triphosphate reductase (formate): nrdD.
* CTP <=> dCTP. CTP + Formate <=> dCTP + CO2 + H2O (R11636, EC 1.1.98.6). Catalysed by ribonucleoside-triphosphate reductase (formate): nrdD.
* L-Serine <=> Dehydroalanine. L-Serine <=> Dehydroalanine + H2O (R00590, EC 4.3.1.17). Catalysed by L-serine dehydratase: sdhB, sdhA.
* L-Serine <=> 5,10-Methylenetetrahydromethanopterin. L-Serine + 5,6,7,8-Tetrahydromethanopterin <=> 5,10-Methylenetetrahydromethanopterin + Glycine + H2O (R09099, EC 2.1.2.1). Catalysed by glycine hydroxymethyltransferase: GBS222_0536, glyA.
* Hydroxyproline <=> L-1-Pyrroline-3-hydroxy-5-carboxylate. Hydroxyproline + NAD+ <=> L-1-Pyrroline-3-hydroxy-5-carboxylate + NADH + H+ (R03291, EC 1.5.1.2). Catalysed by pyrroline-5-carboxylate reductase: proC.
* Hydroxyproline <=> L-1-Pyrroline-3-hydroxy-5-carboxylate. Hydroxyproline + NADP+ <=> L-1-Pyrroline-3-hydroxy-5-carboxylate + NADPH + H+ (R03293, EC 1.5.1.2). Catalysed by pyrroline-5-carboxylate reductase: proC.
* alpha-D-Ribose 1-phosphate <=> D-Ribose 5-phosphate (R01057, EC 5.4.2.2). Catalysed by phosphoglucomutase: GBS222_0470, GBS222_0892.
* UMP <=> Uracil. UMP + Diphosphate <=> Uracil + 5-Phospho-alpha-D-ribose 1-diphosphate (R00966, EC 2.4.2.9). Catalysed by uracil phosphoribosyltransferase: upp (GBS222_1316); pyrimidine operon attenuation protein / uracil phosphoribosyltransferase: pyrR (GBS222_1117).
* UMP <=> Uridine. UTP + Uridine <=> UDP + UMP (R00967). Catalysed by uridine kinase: udk.
* UMP <=> Uridine. GTP + Uridine <=> GDP + UMP (R00968, EC 2.7.1.48). Catalysed by uridine kinase: udk.
* UMP <=> Uridine. ITP + Uridine <=> IDP + UMP (R00970). Catalysed by uridine kinase: udk.
* UMP <=> Uridine. dGTP + Uridine <=> dGDP + UMP (R01880). Catalysed by uridine kinase: udk.
* UMP <=> Uridine. dTTP + Uridine <=> dTDP + UMP (R02097). Catalysed by uridine kinase: udk.
* UMP <=> Uridine. dCTP + Uridine <=> dCDP + UMP (R02327). Catalysed by uridine kinase: udk.
* UMP <=> Uridine. dUTP + Uridine <=> dUDP + UMP (R02332). Catalysed by uridine kinase: udk.
* Thiamin diphosphate <=> Thiamin monophosphate. Thiamin diphosphate + H2O <=> Thiamin monophosphate + Orthophosphate (R00615, EC 3.6.1.-). Catalysed by ribosome biogenesis GTPase / thiamine phosphate phosphatase: GBS222_1498.
* Thiamin diphosphate <=> Thiamin triphosphate. Thiamin diphosphate + ADP <=> Thiamin triphosphate + AMP (R11319, EC 2.7.4.3). Catalysed by adenylate kinase: adk.
* Inositol 1-phosphate <=> myo-Inositol. Inositol 1-phosphate + H2O <=> myo-Inositol + Orthophosphate (R01185, EC 3.1.3.25). Catalysed by myo-inositol-1(or 4)-monophosphatase: GBS222_0837.
* Links Ubiquinol and Ubiquinone. 2 Ubiquinol + Oxygen + 4 H+ <=> 2 Ubiquinone + 2 H2O + 4 H+ (R11325, EC 7.1.1.7). Catalysed by cytochrome bd ubiquinol oxidase subunit I: cydA (GBS222_1463); cytochrome bd ubiquinol oxidase subunit II: cydB (GBS222_1462).
* L-Homocysteine <=> L-Methionine. S-Methyl-L-methionine + L-Homocysteine <=> 2 L-Methionine (R11063, EC 2.1.1.10). Catalysed by homocysteine S-methyltransferase: mmuM (GBS222_1061).
* UDP-N-acetylmuramoyl-L-alanyl-gamma-D-glutamyl-meso-2,6-diaminopimelate <=> UDP-N-acetylmuramoyl-L-alanyl-D-glutamyl-6-carboxy-L-lysyl-D-alanyl-D-alanine. ATP + UDP-N-acetylmuramoyl-L-alanyl-gamma-D-glutamyl-meso-2,6-diaminopimelate + D-Alanyl-D-alanine <=> ADP + Orthophosphate + UDP-N-acetylmuramoyl-L-alanyl-D-glutamyl-6-carboxy-L-lysyl-D-alanyl-D-alanine (R04617, EC 6.3.2.10). Catalysed by UDP-N-acetylmuramoyl-tripeptide--D-alanyl-D-alanine ligase: murF (GBS222_0641).
* UDP-N-acetylmuramoyl-L-alanyl-D-glutamyl-6-carboxy-L-lysyl-D-alanyl-D-alanine <=> Undecaprenyl-diphospho-N-acetylmuramoyl-L-alanyl-D-glutamyl-meso-2,6-diaminopimeloyl-D-alanyl-D-alanine. UDP-N-acetylmuramoyl-L-alanyl-D-glutamyl-6-carboxy-L-lysyl-D-alanyl-D-alanine + di-trans,poly-cis-Undecaprenyl phosphate <=> UMP + Undecaprenyl-diphospho-N-acetylmuramoyl-L-alanyl-D-glutamyl-meso-2,6-diaminopimeloyl-D-alanyl-D-alanine (R05630, EC 2.7.8.13). Catalysed by phospho-N-acetylmuramoyl-pentapeptide-transferase: mraY (GBS222_0050).
* Undecaprenyl-diphospho-N-acetylmuramoyl-L-alanyl-D-glutamyl-meso-2,6-diaminopimeloyl-D-alanyl-D-alanine <=> Undecaprenyl-diphospho-N-acetylmuramoyl-(N-acetylglucosamine)-L-alanyl-D-glutamyl-meso-2,6-diaminopimeloyl-D-alanyl-D-alanine. Undecaprenyl-diphospho-N-acetylmuramoyl-L-alanyl-D-glutamyl-meso-2,6-diaminopimeloyl-D-alanyl-D-alanine + UDP-N-acetyl-alpha-D-glucosamine <=> Undecaprenyl-diphospho-N-acetylmuramoyl-(N-acetylglucosamine)-L-alanyl-D-glutamyl-meso-2,6-diaminopimeloyl-D-alanyl-D-alanine + UDP (R05032, EC 2.4.1.227). Catalysed by UDP-N-acetylglucosamine--N-acetylmuramyl-(pentapeptide) pyrophosphoryl-undecaprenol N-acetylglucosamine transferase: murG (GBS222_0454).
* Sucrose <=> D-Glucose + D-Fructose. Sucrose + H2O <=> D-Fructose + D-Glucose (R00801, EC 3.2.1.26). Catalysed by beta-fructofuranosidase: scrB (GBS222_1417).
* 3-Dehydro-L-gulonate <=> 3-Dehydro-L-gulonate 6-phosphate. 3-Dehydro-L-gulonate + ATP <=> 3-Dehydro-L-gulonate 6-phosphate + ADP (R07127, EC 2.7.1.53). Catalysed by L-xylulokinase: GBS222_1523.
